Glyoxylate and dicarboxylate metabolism in an organism or community that the file does not name
Subsystem of M13_S155.asm1 (Gibbons-Lab/2023_cdiff_venturelli), a genome-scale metabolic model of an organism or community that the file does not name. It holds 4 reactions and 5 genes.
The model file names no subsystems; reactions are grouped by the subsystem or pathway that their identifiers have in BiGG, VMH, KEGG or MetaCyc, so a group may be only a fragment of its pathway.

1. Glycolate oxidase (GLYCTO1), EC 1.1.3.15
   Glycolate + O2 => Glyoxylate + Hydrogen peroxide  (cytosol)
   Genes: M13_S155_k141_144_136
   Rhea 25311, 25312; KEGG R00475; MetaNetX MNXR100338

2. Serine-glyoxilate aminotransferase (SPT_syn), EC 2.6.1.45
   Glyoxylate + L-Serine <=> Glycine + Hydroxypyruvate  (cytosol)
   Genes: M13_S155_k141_118_44
   Rhea 19125, 19126; KEGG R00588; MetaNetX MNXR104361

3. (3R)-3-Hydroxybutanoyl-CoA hydro-lyase (HBCHLR), EC 4.2.1.55
   (R)-3-Hydroxybutyryl-CoA <=> Crotonoyl-CoA + H2O  (cytosol)
   Genes: M13_S155_k141_144_229 or M13_S155_k141_50_73
   MetaNetX MNXR94890

4. Tartronate semialdehyde reductase (NADP) (TRSARyr)
   2-Hydroxy-3-oxopropanoate + H+ + Nicotinamide adenine dinucleotide phosphate - reduced => (R)-Glycerate + Nicotinamide adenine dinucleotide phosphate  (cytosol)
   Genes: M13_S155_k141_43_245

Genes: M13_S155_k141_144_136, M13_S155_k141_144_229, M13_S155_k141_50_73, M13_S155_k141_118_44, M13_S155_k141_43_245